AGORA2 Salmonella enterica subsp enterica serovar Heidelberg str 41573: Transport, periplasmatic (part 2 of 2)
Organism: Salmonella enterica subsp enterica serovar Heidelberg str 41573
439 reactions.

reaction | equation | compartment | EC | gene rule | PMID
GLYBabcpp: Glycine betaine transport via ABC system, periplasmatic | ATP [cytosol] + glycine betaine [periplasm] + Water [cytosol] → ADP [cytosol] + glycine betaine [cytosol] + proton [cytosol] + hydrogenphosphate [cytosol] | several | - | - | -
GLYC3Ptex: Glycerol 3-phosphate diffusion extracellular to periplasm | Glycerol 3-phosphate [extracellular space] ⇌ Glycerol 3-phosphate [periplasm] | several | - | - | -
GLYC3Pabcpp: sn-Glycerol 3-phosphate transport via ABC system, periplasmatic | ATP [cytosol] + Glycerol 3-phosphate [periplasm] + Water [cytosol] → ADP [cytosol] + Glycerol 3-phosphate [cytosol] + proton [cytosol] + hydrogenphosphate [cytosol] | several | 3.6.3.20 | - | -
GLYC3Ptipp: glycerol-3-phosphate transport in via proton symport irreversible, periplasmatic | Glycerol 3-phosphate [periplasm] + proton [periplasm] → Glycerol 3-phosphate [cytosol] + proton [cytosol] | several | - | - | -
GLYCYStex: Gly-Cys diffusion extracellular to periplasm | Gly-Cys [extracellular space] ⇌ Gly-Cys [periplasm] | several | - | - | -
GLYCYSabcpp: Gly-Cys ABC transporter, periplasmatic | ATP [cytosol] + Gly-Cys [periplasm] + Water [cytosol] → ADP [cytosol] + Gly-Cys [cytosol] + proton [cytosol] + hydrogenphosphate [cytosol] | several | - | - | -
GLYCtex: Glycerol diffusion extracellular to periplasm | Glycerol [extracellular space] ⇌ Glycerol [periplasm] | several | - | - | -
GLYCtpp: Glycerol Transport via Channel, periplasmatic | Glycerol [cytosol] ⇌ Glycerol [periplasm] | several | - | - | -
GLYGLNtex: Glycyl-L-glutamine diffusion extracellular to periplasm | Glycyl-L-glutamine [extracellular space] ⇌ Glycyl-L-glutamine [periplasm] | several | - | - | -
GLYGLNabcpp: Glycyl-L-glutamine transport via ABC system, periplasmatic | ATP [cytosol] + Glycyl-L-glutamine [periplasm] + Water [cytosol] → ADP [cytosol] + Glycyl-L-glutamine [cytosol] + proton [cytosol] + hydrogenphosphate [cytosol] | several | - | - | -
GLYGLUtex: Glycyl-L-glutamate diffusion extracellular to periplasm | Glycyl-L-glutamate [extracellular space] ⇌ Glycyl-L-glutamate [periplasm] | several | - | - | -
GLYGLUabcpp: Glycyl-L-glutamate transport via ABC system, periplasmatic | ATP [cytosol] + Glycyl-L-glutamate [periplasm] + Water [cytosol] → ADP [cytosol] + Glycyl-L-glutamate [cytosol] + proton [cytosol] + hydrogenphosphate [cytosol] | several | - | - | -
GLYLEUtex: Glycylleucine diffusion extracellular to periplasm | Glycylleucine [extracellular space] ⇌ Glycylleucine [periplasm] | several | - | - | -
GLYLEUPEPT1tcpp: Transport of Glycylleucine by the Apical Pept1 Amino Acid Transporters, periplasmatic | Glycylleucine [periplasm] + proton [periplasm] → Glycylleucine [cytosol] + proton [cytosol] | several | - | - | -
GLYMETtex: Glycyl-L-methionine diffusion extracellular to periplasm | Glycyl-L-methionine [extracellular space] ⇌ Glycyl-L-methionine [periplasm] | several | - | - | -
GLYMETabcpp: Glycyl-L-methionine transport via ABC system, periplasmatic | ATP [cytosol] + Glycyl-L-methionine [periplasm] + Water [cytosol] → ADP [cytosol] + Glycyl-L-methionine [cytosol] + proton [cytosol] + hydrogenphosphate [cytosol] | several | - | - | -
GLYPHEtex: Glycylphenylalanine diffusion extracellular to periplasm | Glycylphenylalanine [extracellular space] ⇌ Glycylphenylalanine [periplasm] | several | - | - | -
GLYPHEabcpp: Glycyl-L-phenylalanine transport via ABC system, periplasmatic | ATP [cytosol] + Glycylphenylalanine [periplasm] + Water [cytosol] → ADP [cytosol] + Glycylphenylalanine [cytosol] + proton [cytosol] + hydrogenphosphate [cytosol] | several | - | - | -
GLYPROtex: Glycylproline diffusion extracellular to periplasm | Glycylproline [extracellular space] ⇌ Glycylproline [periplasm] | several | - | - | -
GLYPROabcpp: Glycyl-L-proline transport via ABC system, periplasmatic | ATP [cytosol] + Glycylproline [periplasm] + Water [cytosol] → ADP [cytosol] + Glycylproline [cytosol] + proton [cytosol] + hydrogenphosphate [cytosol] | several | - | - | -
GLYTYRtex: Glycyl-L-tyrosine diffusion extracellular to periplasm | Glycyl-L-tyrosine [extracellular space] ⇌ Glycyl-L-tyrosine [periplasm] | several | - | - | -
GLYTYRabcpp: Glycyl-L-tyrosine transport via ABC system, periplasmatic | ATP [cytosol] + Glycyl-L-tyrosine [periplasm] + Water [cytosol] → ADP [cytosol] + Glycyl-L-tyrosine [cytosol] + proton [cytosol] + hydrogenphosphate [cytosol] | several | - | - | -
GLYtex: Glycine diffusion extracellular to periplasm | Glycine [extracellular space] ⇌ Glycine [periplasm] | several | - | - | -
GLYt2rpp: Glycine Reversible Transport via Proton Symport, periplasmatic | Glycine [periplasm] + proton [periplasm] ⇌ Glycine [cytosol] + proton [cytosol] | several | - | - | -
GSNtex: Guanosine diffusion extracellular to periplasm | Guanosine [extracellular space] ⇌ Guanosine [periplasm] | several | - | - | -
GSNt2rpp: Guanosine Transport in via Proton Symport Reversible, periplasmatic | Guanosine [periplasm] + proton [periplasm] ⇌ Guanosine [cytosol] + proton [cytosol] | several | - | - | -
H2Otex: Water diffusion extracellular to periplasm | Water [extracellular space] ⇌ Water [periplasm] | several | - | - | -
H2Otpp: H2O Transport via Diffusion, periplasmatic | Water [periplasm] ⇌ Water [cytosol] | several | - | - | -
H2Stex: Hydrogen sulfide diffusion extracellular to periplasm | Hydrogen sulfide [extracellular space] ⇌ Hydrogen sulfide [periplasm] | several | - | - | -
H2Stpp: h2s transport (diffusion), periplasmatic | Hydrogen sulfide [periplasm] ⇌ Hydrogen sulfide [cytosol] | several | - | - | -
HDCAtex: Hexadecanoate (n-C16:0) diffusion extracellular to periplasm | Hexadecanoate (n-C16:0) [extracellular space] ⇌ Hexadecanoate (n-C16:0) [periplasm] | several | - | - | -
HDCAt2pp: Hexadecanoate transport via proton symport, periplasmatic | proton [periplasm] + Hexadecanoate (n-C16:0) [periplasm] → proton [cytosol] + Hexadecanoate (n-C16:0) [cytosol] | several | - | - | -
HG2abcpp: Mercury (Hg+2) ABC transporter, periplasmatic | ATP [cytosol] + Water [cytosol] + Hg2+ [cytosol] → ADP [cytosol] + proton [cytosol] + Hg2+ [periplasm] + hydrogenphosphate [cytosol] | several | - | - | -
HG2tex: Hg2+ diffusion extracellular to periplasm | Hg2+ [extracellular space] ⇌ Hg2+ [periplasm] | several | - | - | -
HIS_Ltex: L-histidine diffusion extracellular to periplasm | L-histidine [extracellular space] ⇌ L-histidine [periplasm] | several | - | - | -
HISCAT1pp: Transport of L-Histidine by Y+ Transporter, periplasmatic | L-histidine [cytosol] ⇌ L-histidine [periplasm] | several | - | - | -
HISabcpp: L-histidine transport via ABC system, periplasmatic | ATP [cytosol] + Water [cytosol] + L-histidine [periplasm] → ADP [cytosol] + proton [cytosol] + L-histidine [cytosol] + hydrogenphosphate [cytosol] | several | 3.6.3.21 | - | -
HISt2pp: L histidine transport in via proton symport, periplasmatic | proton [periplasm] + L-histidine [periplasm] → proton [cytosol] + L-histidine [cytosol] | several | - | - | -
HXANtex: Hypoxanthine diffusion extracellular to periplasm | Hypoxanthine [extracellular space] ⇌ Hypoxanthine [periplasm] | several | - | - | -
HYXNtipp: Hypoxanthine transport irreversible, periplasmatic | Hypoxanthine [periplasm] → Hypoxanthine [cytosol] | several | - | - | -
Htex: proton diffusion extracellular to periplasm | proton [extracellular space] ⇌ proton [periplasm] | several | - | - | -
IDON_Ltex: L-Idonate diffusion extracellular to periplasm | L-Idonate [extracellular space] ⇌ L-Idonate [periplasm] | several | - | - | -
IDONt2rpp: L-idonate transport via proton symport, reversible, periplasmatic | proton [periplasm] + L-Idonate [periplasm] ⇌ proton [cytosol] + L-Idonate [cytosol] | several | 3.6.3 | - | -
ILE_Ltex: L-isoleucine diffusion extracellular to periplasm | L-isoleucine [extracellular space] ⇌ L-isoleucine [periplasm] | several | - | - | -
ILEabcpp: L-isoleucine transport via ABC system, periplasmatic | ATP [cytosol] + Water [cytosol] + L-isoleucine [periplasm] → ADP [cytosol] + proton [cytosol] + L-isoleucine [cytosol] + hydrogenphosphate [cytosol] | several | - | - | -
ILEt2rpp: L-isoleucine reversible transport via proton symport, periplasmatic | proton [periplasm] + L-isoleucine [periplasm] ⇌ proton [cytosol] + L-isoleucine [cytosol] | several | - | - | -
INStex: Inosine diffusion extracellular to periplasm | Inosine [extracellular space] ⇌ Inosine [periplasm] | several | - | - | -
INSt2pp: Inosine Transport in via Proton Symport, Reversible, periplasmatic | proton [periplasm] + Inosine [periplasm] ⇌ proton [cytosol] + Inosine [cytosol] | several | - | - | -
ISNZDtex: Isoniazid diffusion extracellular to periplasm | Isoniazid [extracellular space] ⇌ Isoniazid [periplasm] | several | - | - | -
ISNZDppp: Isoniazid permease, periplasmatic | Isoniazid [periplasm] ⇌ Isoniazid [cytosol] | several | - | - | -
Ktex: potassium diffusion extracellular to periplasm | potassium [extracellular space] ⇌ potassium [periplasm] | several | - | - | -
Kt1rpp: potassium transport via uniport reversible (facilitated diffusion), periplasmatic | potassium [periplasm] ⇌ potassium [cytosol] | several | - | - | -
Kt3pp: potassium proton antiporter irreversible, periplasmatic | proton [periplasm] + potassium [cytosol] → proton [cytosol] + potassium [periplasm] | several | - | - | -
LAC_Dtex: D-lactate diffusion extracellular to periplasm | D-lactate [extracellular space] ⇌ D-lactate [periplasm] | several | - | - | -
D_LACt2pp: D-Lactate Transport via Proton Symport, periplasmatic | proton [periplasm] + D-lactate [periplasm] ⇌ proton [cytosol] + D-lactate [cytosol] | several | - | - | -
LAC_Ltex: L-lactate diffusion extracellular to periplasm | L-lactate [extracellular space] ⇌ L-lactate [periplasm] | several | - | - | -
L_LACt2rpp: L-Lactate Reversible Transport via Proton Symport, periplasmatic | proton [periplasm] + L-lactate [periplasm] ⇌ proton [cytosol] + L-lactate [cytosol] | several | - | - | -
LEU_Ltex: L-leucine diffusion extracellular to periplasm | L-leucine [extracellular space] ⇌ L-leucine [periplasm] | several | - | - | -
LEUabcpp: L-leucine transport via ABC system, periplasmatic | ATP [cytosol] + Water [cytosol] + L-leucine [periplasm] → ADP [cytosol] + proton [cytosol] + L-leucine [cytosol] + hydrogenphosphate [cytosol] | several | - | - | -
LEUt2rpp: L-leucine reversible transport via proton symport, periplasmatic | proton [periplasm] + L-leucine [periplasm] ⇌ proton [cytosol] + L-leucine [cytosol] | several | - | - | -
M01989tex: Glycodeoxycholic Acid diffusion extracellular to periplasm | Glycodeoxycholic Acid [extracellular space] ⇌ Glycodeoxycholic Acid [periplasm] | several | - | - | -
MALTHXtex: Maltohexaose diffusion extracellular to periplasm | Maltohexaose [extracellular space] ⇌ Maltohexaose [periplasm] | several | - | - | -
MALTHXabcpp: maltohexaose transport via ABC system, periplasmatic | ATP [cytosol] + Water [cytosol] + Maltohexaose [periplasm] → ADP [cytosol] + proton [cytosol] + Maltohexaose [cytosol] + hydrogenphosphate [cytosol] | several | - | - | -
MALTTRtex: maltotriose diffusion extracellular to periplasm | maltotriose [extracellular space] ⇌ maltotriose [periplasm] | several | - | - | -
MALTTRabcpp: Maltotriose transport via ABC system, periplasmatic | ATP [cytosol] + Water [cytosol] + maltotriose [periplasm] → ADP [cytosol] + proton [cytosol] + maltotriose [cytosol] + hydrogenphosphate [cytosol] | several | 3.6.3 | - | -
MALTtex: Maltose diffusion extracellular to periplasm | Maltose [extracellular space] ⇌ Maltose [periplasm] | several | - | - | -
MALTabcpp: maltose transport via ABC system, periplasmatic | ATP [cytosol] + Water [cytosol] + Maltose [periplasm] → ADP [cytosol] + proton [cytosol] + Maltose [cytosol] + hydrogenphosphate [cytosol] | several | 3.6.3.19 | - | -
MALTptspp: maltose transport via PEP:Pyr PTS, periplasmatic | Maltose [periplasm] + Phosphoenolpyruvate [cytosol] → Maltose 6-phosphate [cytosol] + Pyruvate [cytosol] | several | - | - | -
MAL_Ltex: (S)-malate(2-) diffusion extracellular to periplasm | L-malate [extracellular space] ⇌ L-malate [periplasm] | several | - | - | -
MALNAtpp: na1[c]/malate symporter, periplasmatic | L-malate [periplasm] + Sodium [periplasm] ⇌ L-malate [cytosol] + Sodium [cytosol] | several | - | - | -
MALt2rpp: L-malate reversible transport via proton symport, periplasmatic | proton [periplasm] + L-malate [periplasm] ⇌ proton [cytosol] + L-malate [cytosol] | several | - | - | -
MALt2_2pp: Malate transport via proton symport (2 H), periplasmatic | 2 proton [periplasm] + L-malate [periplasm] → 2 proton [cytosol] + L-malate [cytosol] | several | - | - | -
MAN6Ptex: D-Mannose 6-phosphate diffusion extracellular to periplasm | D-Mannose 6-phosphate [extracellular space] ⇌ D-Mannose 6-phosphate [periplasm] | several | - | - | -
MAN6Pt6_2pp: Mannose-6-phosphate transport via phosphate antiport, periplasmatic | D-Mannose 6-phosphate [periplasm] + 2 hydrogenphosphate [cytosol] → D-Mannose 6-phosphate [cytosol] + 2 hydrogenphosphate [periplasm] | several | - | - | -
MANTRtex: mannotriose (beta-1,4) diffusion extracellular to periplasm | mannotriose (beta-1,4) [extracellular space] ⇌ mannotriose (beta-1,4) [periplasm] | several | - | - | -
MANTRabcpp: mannotriose transport via ABC transporter, periplasmatic | ATP [cytosol] + Water [cytosol] + mannotriose (beta-1,4) [periplasm] → ADP [cytosol] + proton [cytosol] + mannotriose (beta-1,4) [cytosol] + hydrogenphosphate [cytosol] | several | - | - | -
MANtex: D-Mannose diffusion extracellular to periplasm | D-Mannose [extracellular space] ⇌ D-Mannose [periplasm] | several | - | - | -
MANabcpp: mannose transport via ABC transporter, periplasmatic | ATP [cytosol] + Water [cytosol] + D-Mannose [periplasm] → ADP [cytosol] + proton [cytosol] + D-Mannose [cytosol] + hydrogenphosphate [cytosol] | several | - | - | -
MANptspp: D-mannose transport via PEP:Pyr PTS, periplasmatic | D-Mannose [periplasm] + Phosphoenolpyruvate [cytosol] → D-Mannose 6-phosphate [cytosol] + Pyruvate [cytosol] | several | - | - | -
MELIBtex: Melibiose diffusion extracellular to periplasm | Melibiose [extracellular space] ⇌ Melibiose [periplasm] | several | - | - | -
MELIBabcpp: melibiose transport via ABC system (import), periplasmatic | ATP [cytosol] + Water [cytosol] + Melibiose [periplasm] → ADP [cytosol] + proton [cytosol] + Melibiose [cytosol] + hydrogenphosphate [cytosol] | several | - | - | -
MELIBt2rpp: Melibiose transport in via symport, reversible, periplasmatic | proton [periplasm] + Melibiose [periplasm] ⇌ proton [cytosol] + Melibiose [cytosol] | several | - | - | -
MEOHtex: methanol diffusion extracellular to periplasm | methanol [extracellular space] ⇌ methanol [periplasm] | several | - | - | -
MEOHt2pp: Methanol Diffusion, periplasmatic | methanol [periplasm] ⇌ methanol [cytosol] | several | - | - | -
METALAtex: L-methionyl-L-alanine diffusion extracellular to periplasm | L-methionyl-L-alanine [extracellular space] ⇌ L-methionyl-L-alanine [periplasm] | several | - | - | -
METALAabcpp: L-methionyl-L-alanine transport via ABC system, periplasmatic | ATP [cytosol] + Water [cytosol] + L-methionyl-L-alanine [periplasm] → ADP [cytosol] + proton [cytosol] + L-methionyl-L-alanine [cytosol] + hydrogenphosphate [cytosol] | several | - | - | -
METSOX_R_Ltex: L-methionine-R-sulfoxide diffusion extracellular to periplasm | L-methionine-R-sulfoxide [extracellular space] ⇌ L-methionine-R-sulfoxide [periplasm] | several | - | - | -
METSOX2abcpp: L-methionine R-oxide transport via ABC system, periplasmatic | ATP [cytosol] + Water [cytosol] + L-methionine-R-sulfoxide [periplasm] → ADP [cytosol] + proton [cytosol] + L-methionine-R-sulfoxide [cytosol] + hydrogenphosphate [cytosol] | several | - | - | -
METSOX_S_Ltex: L-Methionine Sulfoxide diffusion extracellular to periplasm | L-Methionine Sulfoxide [extracellular space] ⇌ L-Methionine Sulfoxide [periplasm] | several | - | - | -
METSOX1abcpp: L-methionine S-oxide transport via ABC system, periplasmatic | ATP [cytosol] + Water [cytosol] + L-Methionine Sulfoxide [periplasm] → ADP [cytosol] + proton [cytosol] + L-Methionine Sulfoxide [cytosol] + hydrogenphosphate [cytosol] | several | - | - | -
MET_Dtex: D-Methionine diffusion extracellular to periplasm | D-Methionine [extracellular space] ⇌ D-Methionine [periplasm] | several | - | - | -
METDabcpp: D-methionine transport via ABC system, periplasmatic | ATP [cytosol] + Water [cytosol] + D-Methionine [periplasm] → ADP [cytosol] + proton [cytosol] + D-Methionine [cytosol] + hydrogenphosphate [cytosol] | several | - | - | -
MET_Ltex: L-methionine diffusion extracellular to periplasm | L-methionine [extracellular space] ⇌ L-methionine [periplasm] | several | - | - | -
METabcpp: L-methionine transport via ABC system, periplasmatic | ATP [cytosol] + Water [cytosol] + L-methionine [periplasm] → ADP [cytosol] + proton [cytosol] + L-methionine [cytosol] + hydrogenphosphate [cytosol] | several | - | - | -
MG2tex: magnesium diffusion extracellular to periplasm | magnesium [extracellular space] ⇌ magnesium [periplasm] | several | - | - | -
MG2abcpp: magnesium transport via ABC system, periplasmatic | ATP [cytosol] + Water [cytosol] + magnesium [periplasm] → ADP [cytosol] + proton [cytosol] + magnesium [cytosol] + hydrogenphosphate [cytosol] | several | - | - | -
MGt5pp: magnesium transport in/out via permease (no H+), periplasmatic | magnesium [cytosol] ⇌ magnesium [periplasm] | several | - | - | -
MK8tpp: Menaquinone Secretion/ Uptake (Menaquinone 8), periplasmatic | Menaquinone 8 [cytosol] ⇌ Menaquinone 8 [periplasm] | several | - | - | -
MQN8tex: Menaquinone 8 diffusion extracellular to periplasm | Menaquinone 8 [extracellular space] ⇌ Menaquinone 8 [periplasm] | several | - | - | -
MN2tex: Mn2+ diffusion extracellular to periplasm | Mn2+ [extracellular space] ⇌ Mn2+ [periplasm] | several | - | - | -
MNabcpp: manganese transport via ABC system, periplasmatic | ATP [cytosol] + Water [cytosol] + Mn2+ [periplasm] → ADP [cytosol] + proton [cytosol] + Mn2+ [cytosol] + hydrogenphosphate [cytosol] | several | - | - | -
MNt2pp: manganese transport in via proton symport, periplasmatic | proton [periplasm] + Mn2+ [periplasm] → proton [cytosol] + Mn2+ [cytosol] | several | - | - | -
MNLtex: D-Mannitol diffusion extracellular to periplasm | D-Mannitol [extracellular space] ⇌ D-Mannitol [periplasm] | several | - | - | -
MNLptspp: mannitol transport via PEP:Pyr PTS, periplasmatic | D-Mannitol [periplasm] + Phosphoenolpyruvate [cytosol] → D-Mannitol 1-phosphate [cytosol] + Pyruvate [cytosol] | several | - | - | -
NA1tex: Sodium diffusion extracellular to periplasm | Sodium [extracellular space] ⇌ Sodium [periplasm] | several | - | - | -
NAt3pp: sodium transport out via proton antiport, periplasmatic | proton [periplasm] + Sodium [cytosol] → proton [cytosol] + Sodium [periplasm] | several | - | - | -
NCHLPHNCLtex: Nitrosochloramphenicol diffusion extracellular to periplasm | Nitrosochloramphenicol [extracellular space] ⇌ Nitrosochloramphenicol [periplasm] | several | - | - | -
NH4tbpp: Transport of Ammonium ion, periplasmatic | Ammonium [periplasm] ⇌ Ammonium [cytosol] | several | - | - | -
NH4tex: Ammonium diffusion extracellular to periplasm | Ammonium [extracellular space] ⇌ Ammonium [periplasm] | several | - | - | -
NI2tex: nickel diffusion extracellular to periplasm | nickel [extracellular space] ⇌ nickel [periplasm] | several | - | - | -
NIabcpp: nickel transport via ABC system, periplasmatic | ATP [cytosol] + Water [cytosol] + nickel [periplasm] → ADP [cytosol] + proton [cytosol] + nickel [cytosol] + hydrogenphosphate [cytosol] | several | - | - | -
NMNtex: NMN diffusion extracellular to periplasm | NMN [extracellular space] ⇌ NMN [periplasm] | several | - | - | -
NMNPpp: NMN permease, periplasmatic | NMN [periplasm] → NMN [cytosol] | several | - | - | -
NO2tex: Nitrite diffusion extracellular to periplasm | Nitrite [extracellular space] ⇌ Nitrite [periplasm] | several | - | - | -
NO2t2pp: nitrite transport in via proton symport, irreversible, periplasmatic | proton [periplasm] + Nitrite [periplasm] → proton [cytosol] + Nitrite [cytosol] | several | - | - | -
NO3t7pp: nitrate transport in via nitrite antiport, periplasmatic | Nitrite [cytosol] + Nitrate [periplasm] → Nitrite [periplasm] + Nitrate [cytosol] | several | - | - | -
NO3tex: Nitrate diffusion extracellular to periplasm | Nitrate [extracellular space] ⇌ Nitrate [periplasm] | several | - | - | -
NO3t2pp: nitrate transport in via proton symport, periplasmatic | proton [periplasm] + Nitrate [periplasm] → proton [cytosol] + Nitrate [cytosol] | several | - | - | -
NZPtex: Nitrazepam, Benzalin, Neozepam diffusion extracellular to periplasm | Nitrazepam, Benzalin, Neozepam [extracellular space] ⇌ Nitrazepam, Benzalin, Neozepam [periplasm] | several | - | - | -
O2t5ipp: O2 transport in via diffusion, periplasmatic | O2 [periplasm] → O2 [cytosol] | several | - | - | -
O2tex: O2 diffusion extracellular to periplasm | O2 [extracellular space] ⇌ O2 [periplasm] | several | - | - | -
OAAtex: Oxaloacetate diffusion extracellular to periplasm | Oxaloacetate [extracellular space] ⇌ Oxaloacetate [periplasm] | several | 5.3.2.2 | - | -
OAAt2rpp: Oxaloacetate transport in via proton symport reversible, periplasmatic | proton [periplasm] + Oxaloacetate [periplasm] ⇌ proton [cytosol] + Oxaloacetate [cytosol] | several | - | - | -
OCDCAtex: octadecanoate (n-C18:0) diffusion extracellular to periplasm | octadecanoate (n-C18:0) [extracellular space] ⇌ octadecanoate (n-C18:0) [periplasm] | several | - | - | -
OCDCAt2pp: Octadecanoate transport via proton symport, periplasmatic | proton [periplasm] + octadecanoate (n-C18:0) [periplasm] → proton [cytosol] + octadecanoate (n-C18:0) [cytosol] | several | - | - | -
OXAtepp: Oxalate secretion by diffusion, periplasmatic | oxalate(2-) [cytosol] → oxalate(2-) [periplasm] | several | - | - | -
OXAtex: oxalate(2-) diffusion extracellular to periplasm | oxalate(2-) [extracellular space] ⇌ oxalate(2-) [periplasm] | several | - | - | -
PBtex: Lead diffusion extracellular to periplasm | Lead [extracellular space] ⇌ Lead [periplasm] | several | - | - | -
PBtpp: Lead (Pb+2) ABC transporter, periplasmatic | ATP [cytosol] + Water [cytosol] + Lead [cytosol] → ADP [cytosol] + proton [cytosol] + Lead [periplasm] + hydrogenphosphate [cytosol] | several | - | - | -
PCRESOLtex: p-Cresol diffusion extracellular to periplasm | p-Cresol [extracellular space] ⇌ p-Cresol [periplasm] | several | - | - | -
PCRESOLt2rpp: p-cresol transport via proton symport, periplasmatic | proton [periplasm] + p-Cresol [periplasm] ⇌ proton [cytosol] + p-Cresol [cytosol] | several | - | - | -
PHEMEtex: Protoheme diffusion extracellular to periplasm | Protoheme [extracellular space] ⇌ Protoheme [periplasm] | several | - | - | -
HEMEtipp: Heme transport via ABC system, periplasmatic | ATP [cytosol] + Water [cytosol] + Protoheme [periplasm] → ADP [cytosol] + proton [cytosol] + Protoheme [cytosol] + hydrogenphosphate [cytosol] | several | - | - | -
PHE_Ltex: L-phenylalanine diffusion extracellular to periplasm | L-phenylalanine [extracellular space] ⇌ L-phenylalanine [periplasm] | several | - | - | -
PHEt2pp: L-phenylalanine transport via proton symport, periplasmatic | proton [periplasm] + L-phenylalanine [periplasm] → proton [cytosol] + L-phenylalanine [cytosol] | several | - | - | -
PHEtecpp: Transport of L-Phenylalanine  via Diffusion, periplasmatic | L-phenylalanine [periplasm] ⇌ L-phenylalanine [cytosol] | several | - | - | -
PIMEtex: Pimelate diffusion extracellular to periplasm | Pimelate [extracellular space] ⇌ Pimelate [periplasm] | several | - | - | -
PIMEtrpp: pimelate transport via diffusion, reversible, periplasmatic | Pimelate [periplasm] ⇌ Pimelate [cytosol] | several | - | - | -
PIabcpp: phosphate transport via ABC system, periplasmatic | ATP [cytosol] + Water [cytosol] + hydrogenphosphate [periplasm] → ADP [cytosol] + proton [cytosol] + 2 hydrogenphosphate [cytosol] | several | - | - | -
PIt6bipp: PIt6b irreversible, periplasmatic | proton [periplasm] + hydrogenphosphate [periplasm] → proton [cytosol] + hydrogenphosphate [cytosol] | several | - | - | -
PIt7irpp: PIt7ir, periplasmatic | 3 Sodium [periplasm] + hydrogenphosphate [periplasm] → 3 Sodium [cytosol] + hydrogenphosphate [cytosol] | several | - | - | -
PItex: hydrogenphosphate diffusion extracellular to periplasm | hydrogenphosphate [extracellular space] ⇌ hydrogenphosphate [periplasm] | several | - | - | -
PNTO_Rtex: (R)-Pantothenate diffusion extracellular to periplasm | (R)-Pantothenate [extracellular space] ⇌ (R)-Pantothenate [periplasm] | several | - | - | -
PNTOt4pp: Pantothenate sodium symporter, periplasmatic | Sodium [periplasm] + (R)-Pantothenate [periplasm] → Sodium [cytosol] + (R)-Pantothenate [cytosol] | several | - | - | -
PPAt2rpp: Propionate transport via proton symport reversible, periplasmatic | proton [cytosol] + Propionate [cytosol] ⇌ proton [periplasm] + Propionate [periplasm] | several | - | - | -
PPAtex: propionate diffusion extracellular to periplasm | Propionate [extracellular space] ⇌ Propionate [periplasm] | several | - | - | -
PPItepp: Diphosphate exporter, periplasmatic | Diphosphate [cytosol] → Diphosphate [periplasm] | several | - | - | -
PPItex: Diphosphate diffusion extracellular to periplasm | Diphosphate [extracellular space] ⇌ Diphosphate [periplasm] | several | - | - | -
PPPNtex: Phenylpropanoate diffusion extracellular to periplasm | Phenylpropanoate [extracellular space] ⇌ Phenylpropanoate [periplasm] | several | - | - | -
PPPNt2rpp: 3-phenylpropionate transport via proton symport, reversible, periplasmatic | proton [periplasm] + Phenylpropanoate [periplasm] ⇌ proton [cytosol] + Phenylpropanoate [cytosol] | several | - | - | -
PRO_Ltex: L-proline diffusion extracellular to periplasm | L-proline [extracellular space] ⇌ L-proline [periplasm] | several | - | - | -
PROPAT4tepp: Transport of Proline via Pat4, periplasmatic | L-proline [periplasm] ⇌ L-proline [cytosol] | several | - | - | -
PROabcpp: L-proline transport via ABC system, periplasmatic | ATP [cytosol] + Water [cytosol] + L-proline [periplasm] → ADP [cytosol] + proton [cytosol] + hydrogenphosphate [cytosol] + L-proline [cytosol] | several | - | - | -
PROt2pp: L proline transport in via proton symport, periplasmatic | proton [periplasm] + L-proline [periplasm] → proton [cytosol] + L-proline [cytosol] | several | - | - | -
PROt4pp: Na+/Proline-L Symporter, periplasmatic | Sodium [periplasm] + L-proline [periplasm] → Sodium [cytosol] + L-proline [cytosol] | several | - | - | -
PTRCtex: Putrescine diffusion extracellular to periplasm | Putrescine [extracellular space] ⇌ Putrescine [periplasm] | several | - | - | -
PTRCabcpp: Putrescine-ABC transport, periplasmatic | ATP [cytosol] + Water [cytosol] + Putrescine [periplasm] → ADP [cytosol] + proton [cytosol] + hydrogenphosphate [cytosol] + Putrescine [cytosol] | several | 3.6.3.31 | - | -
PTRCt2pp: putrescine transport in via proton symport, periplasmatic | proton [periplasm] + Putrescine [periplasm] → proton [cytosol] + Putrescine [cytosol] | several | - | - | -
PYRtex: pyruvate diffusion extracellular to periplasm | Pyruvate [extracellular space] ⇌ Pyruvate [periplasm] | several | - | - | -
RIB_Dtex: D-ribose diffusion extracellular to periplasm | D-ribose [extracellular space] ⇌ D-ribose [periplasm] | several | - | - | -
RIBabcpp: D-ribose transport via ABC system, periplasmatic | ATP [cytosol] + Water [cytosol] + D-ribose [periplasm] → ADP [cytosol] + proton [cytosol] + hydrogenphosphate [cytosol] + D-ribose [cytosol] | several | 3.6.3.17 | - | -
RIBABCtepp: D-ribose transport out via ABC system, periplasmatic | ATP [cytosol] + Water [cytosol] + D-ribose [cytosol] → ADP [cytosol] + proton [cytosol] + hydrogenphosphate [cytosol] + D-ribose [periplasm] | several | - | - | -
RMNtex: L-Rhamnose diffusion extracellular to periplasm | L-Rhamnose [extracellular space] ⇌ L-Rhamnose [periplasm] | several | - | - | -
RMNt2pp: L-rhamnose transport via proton symport, periplasmatic | proton [periplasm] + L-Rhamnose [periplasm] ⇌ proton [cytosol] + L-Rhamnose [cytosol] | several | - | - | -
SALCNtex: Salicin diffusion extracellular to periplasm | Salicin [extracellular space] ⇌ Salicin [periplasm] | several | - | - | -
SALCptspp: salicin transport via PEP:Pyr PTS, periplasmatic | Phosphoenolpyruvate [cytosol] + Salicin [periplasm] → Pyruvate [cytosol] + Salicin 6-phosphate [cytosol] | several | - | - | -
SBT_Dtex: D-glucitol diffusion extracellular to periplasm | D-glucitol [extracellular space] ⇌ D-glucitol [periplasm] | several | - | - | -
SBTptspp: D sorbitol transport via PEPPyr PTS, periplasmatic | Phosphoenolpyruvate [cytosol] + D-glucitol [periplasm] → Pyruvate [cytosol] + D-Sorbitol 6-phosphate [cytosol] | several | - | - | -
SBTt6pp: D sorbitol transport in via proton symport, periplasmatic | proton [periplasm] + D-glucitol [periplasm] ⇌ proton [cytosol] + D-glucitol [cytosol] | several | - | - | -
SELNItex: selenite diffusion extracellular to periplasm | selenite [extracellular space] ⇌ selenite [periplasm] | several | - | - | -
SELtex: selenate diffusion extracellular to periplasm | selenate [extracellular space] ⇌ selenate [periplasm] | several | - | - | -
SER_Dtex: D-serine diffusion extracellular to periplasm | D-serine [extracellular space] ⇌ D-serine [periplasm] | several | - | - | -
DSERt2rpp: d_Serine transport via proton symport, periplasmatic | proton [periplasm] + D-serine [periplasm] ⇌ proton [cytosol] + D-serine [cytosol] | several | - | - | -
SER_Ltex: L-serine diffusion extracellular to periplasm | L-serine [extracellular space] ⇌ L-serine [periplasm] | several | - | - | -
r2471pp: Major Facilitator (Mfs) Tcdb:2.A.18.8.1, periplasmatic | proton [periplasm] + L-serine [periplasm] → proton [cytosol] + L-serine [cytosol] | several | - | - | -
r2526pp: Major Facilitator (Mfs) Tcdb:2.A.1.44.1, periplasmatic | L-serine [periplasm] ⇌ L-serine [cytosol] | several | - | - | -
SHEMEtex: Siroheme diffusion extracellular to periplasm | Siroheme [extracellular space] ⇌ Siroheme [periplasm] | several | - | - | -
SHEMEabcpp: Siroheme transport via ABC system, periplasmatic | ATP [cytosol] + Water [cytosol] + Siroheme [periplasm] → ADP [cytosol] + proton [cytosol] + hydrogenphosphate [cytosol] + Siroheme [cytosol] | several | - | - | -
SO4tex: sulfate diffusion extracellular to periplasm | sulfate [extracellular space] ⇌ sulfate [periplasm] | several | - | - | -
SULabcpp: sulfate transport via ABC system, periplasmatic | ATP [cytosol] + Water [cytosol] + sulfate [periplasm] → ADP [cytosol] + proton [cytosol] + hydrogenphosphate [cytosol] + sulfate [cytosol] | several | 3.6.3.25 | - | -
SPMDtex: Spermidine diffusion extracellular to periplasm | Spermidine [extracellular space] ⇌ Spermidine [periplasm] | several | - | - | -
SPMDabcpp: spermidine transport via ABC system, periplasmatic | ATP [cytosol] + Water [cytosol] + Spermidine [periplasm] → ADP [cytosol] + proton [cytosol] + hydrogenphosphate [cytosol] + Spermidine [cytosol] | several | 3.6.3.31 | - | -
SUCRtex: Sucrose diffusion extracellular to periplasm | Sucrose [extracellular space] ⇌ Sucrose [periplasm] | several | - | - | -
SUCptspp: sucrose transport via PEP:Pyr PTS, periplasmatic | Phosphoenolpyruvate [cytosol] + Sucrose [periplasm] → Pyruvate [cytosol] + Sucrose 6-phosphate [cytosol] | several | - | - | -
TAURtex: Taurine diffusion extracellular to periplasm | Taurine [extracellular space] ⇌ Taurine [periplasm] | several | - | - | -
TCHOLAtex: Taurocholate diffusion extracellular to periplasm | taurocholate [extracellular space] ⇌ taurocholate [periplasm] | several | - | - | -
TDCHOLAtex: taurochenodeoxycholate diffusion extracellular to periplasm | taurochenodeoxycholate [extracellular space] ⇌ taurochenodeoxycholate [periplasm] | several | - | - | -
TDECHOLAtex: Taurodeoxycholic acid diffusion extracellular to periplasm | Taurodeoxycholic acid [extracellular space] ⇌ Taurodeoxycholic acid [periplasm] | several | - | - | -
THMtex: Thiamin diffusion extracellular to periplasm | Thiamin [extracellular space] ⇌ Thiamin [periplasm] | several | - | - | -
THMabcpp: thiamine transport via ABC system, periplasmatic | ATP [cytosol] + Water [cytosol] + Thiamin [periplasm] → ADP [cytosol] + proton [cytosol] + hydrogenphosphate [cytosol] + Thiamin [cytosol] | several | - | - | -
THR_Ltex: L-threonine diffusion extracellular to periplasm | L-threonine [extracellular space] ⇌ L-threonine [periplasm] | several | - | - | -
THRt2rpp: L-threonine reversible transport via proton symport, periplasmatic | proton [periplasm] + L-threonine [periplasm] ⇌ proton [cytosol] + L-threonine [cytosol] | several | - | - | -
THYMDtex: Thymidine diffusion extracellular to periplasm | Thymidine [extracellular space] ⇌ Thymidine [periplasm] | several | - | - | -
THMDt2rpp: Thymidine Transport in via Proton Symport Reversible, periplasmatic | proton [periplasm] + Thymidine [periplasm] ⇌ proton [cytosol] + Thymidine [cytosol] | several | - | - | -
TMAOtex: Trimethylamine N-oxide diffusion extracellular to periplasm | Trimethylamine N-oxide [extracellular space] ⇌ Trimethylamine N-oxide [periplasm] | several | - | - | -
TMAtex: trimethylamine diffusion extracellular to periplasm | trimethylamine [extracellular space] ⇌ trimethylamine [periplasm] | several | - | - | -
TREtex: Trehalose diffusion extracellular to periplasm | Trehalose [extracellular space] ⇌ Trehalose [periplasm] | several | - | - | -
TREptspp: trehalose transport via PEP:Pyr PTS, periplasmatic | Phosphoenolpyruvate [cytosol] + Trehalose [periplasm] → Pyruvate [cytosol] + alpha,alpha-Trehalose 6-phosphate [cytosol] | several | 2.7.1.69 | - | -
TRP_Ltex: L-tryptophan diffusion extracellular to periplasm | L-tryptophan [extracellular space] ⇌ L-tryptophan [periplasm] | several | - | - | -
TRPt2rpp: L-tryptophan reversible transport via proton symport, periplasmatic | proton [periplasm] + L-tryptophan [periplasm] ⇌ proton [cytosol] + L-tryptophan [cytosol] | several | - | - | -
TSULtex: thiosulfate(2-) diffusion extracellular to periplasm | thiosulfate(2-) [extracellular space] ⇌ thiosulfate(2-) [periplasm] | several | - | - | -
TSULabcpp: thiosulfate transport via ABC system, periplasmatic | ATP [cytosol] + Water [cytosol] + thiosulfate(2-) [periplasm] → ADP [cytosol] + proton [cytosol] + hydrogenphosphate [cytosol] + thiosulfate(2-) [cytosol] | several | 3.6.3.25 | - | -
TTDCAtex: tetradecanoate (n-C14:0) diffusion extracellular to periplasm | tetradecanoate (n-C14:0) [extracellular space] ⇌ tetradecanoate (n-C14:0) [periplasm] | several | - | - | -
TTDCAt2pp: Tetradecanoate transport via proton symport, periplasmatic | proton [periplasm] + tetradecanoate (n-C14:0) [periplasm] → proton [cytosol] + tetradecanoate (n-C14:0) [cytosol] | several | - | - | -
TYR_Ltex: L-tyrosine diffusion extracellular to periplasm | L-tyrosine [extracellular space] ⇌ L-tyrosine [periplasm] | several | - | - | -
TYRt2rpp: L-tyrosine reversible transport via proton symport, periplasmatic | proton [periplasm] + L-tyrosine [periplasm] ⇌ proton [cytosol] + L-tyrosine [cytosol] | several | - | - | -
URAtex: uracil diffusion extracellular to periplasm | uracil [extracellular space] ⇌ uracil [periplasm] | several | - | - | -
URAt2pp: uracil transport in via proton symport, periplasmatic | proton [periplasm] + uracil [periplasm] → proton [cytosol] + uracil [cytosol] | several | - | - | -
URItex: Uridine diffusion extracellular to periplasm | Uridine [extracellular space] ⇌ Uridine [periplasm] | several | - | - | -
URIt2rpp: Uridine Transport in via Proton Symport Reversible, periplasmatic | proton [periplasm] + Uridine [periplasm] ⇌ proton [cytosol] + Uridine [cytosol] | several | - | - | -
VAL_Ltex: L-valine diffusion extracellular to periplasm | L-valine [extracellular space] ⇌ L-valine [periplasm] | several | - | - | -
VALabcpp: L-valine transport via ABC system, periplasmatic | ATP [cytosol] + Water [cytosol] + L-valine [periplasm] → ADP [cytosol] + proton [cytosol] + hydrogenphosphate [cytosol] + L-valine [cytosol] | several | - | - | -
VALt2rpp: L-valine reversible transport via proton symport, periplasmatic | proton [periplasm] + L-valine [periplasm] ⇌ proton [cytosol] + L-valine [cytosol] | several | - | - | -
XANtex: Xanthine diffusion extracellular to periplasm | Xanthine [extracellular space] ⇌ Xanthine [periplasm] | several | - | - | -
XANt2pp: xanthine transport in via proton symport, periplasmatic | proton [periplasm] + Xanthine [periplasm] → proton [cytosol] + Xanthine [cytosol] | several | - | - | -
XTSNtex: xanthosine diffusion extracellular to periplasm | xanthosine [extracellular space] ⇌ xanthosine [periplasm] | several | - | - | -
XTSNt2rpp: Xanthosine transport via proton symport (periplasm), periplasmatic | proton [periplasm] + xanthosine [periplasm] ⇌ proton [cytosol] + xanthosine [cytosol] | several | - | - | -
XYL_Dtex: aldehydo-D-xylose diffusion extracellular to periplasm | aldehydo-D-xylose [extracellular space] ⇌ aldehydo-D-xylose [periplasm] | several | - | - | -
XYLabcpp: D-xylose transport via ABC system, periplasmatic | ATP [cytosol] + Water [cytosol] + aldehydo-D-xylose [periplasm] → ADP [cytosol] + proton [cytosol] + hydrogenphosphate [cytosol] + aldehydo-D-xylose [cytosol] | several | - | - | -
XYLtpp: D-Xylose Reversible Transport, periplasmatic | aldehydo-D-xylose [periplasm] ⇌ aldehydo-D-xylose [cytosol] | several | - | - | -
ZN2tex: Zinc diffusion extracellular to periplasm | Zinc [extracellular space] ⇌ Zinc [periplasm] | several | - | - | -
ZNabcpp: zinc transport via ABC system, periplasmatic | ATP [cytosol] + Water [cytosol] + Zinc [periplasm] → ADP [cytosol] + proton [cytosol] + hydrogenphosphate [cytosol] + Zinc [cytosol] | several | 3.6.3.5 | - | -